SRR22360839_bin.5 (ParkinsonLab/Chicken_microbiome): poly(ribitol phosphate) wall teichoic acid biosynthesis I (B. subtilis)
Organism: an organism or community that the file does not name
4 reactions and 2 genes.

1. UDP-N-acetyl-D-glucosamine 2-epimerase (rxn00292_c0), EC 5.1.3.14
   H2O + UDP-N-acetylglucosamine -> UDP + N-Acetyl-D-mannosamine  (cytosol)
   Genes: k141_51680_8194_7115

2. UDP-N-acetyl-D-glucosamine 2-epimerase (rxn00297_c0), EC 5.1.3.14
   UDP-N-acetylglucosamine <-> UDP-N-acetyl-D-mannosamine  (cytosol)
   Genes: k141_51680_8194_7115

3. N-acetyl-D-mannosamine N-acetylmannosaminohydrolase (rxn01953_c0), EC 5.1.3.14
   H2O + UDP-N-acetyl-D-mannosamine -> UDP + N-Acetyl-D-mannosamine  (cytosol)
   Genes: k141_51680_8194_7115

4. UDP-N-acetyl-D-glucosamine:undecaprenyl-phosphate N-acetyl-D-glucosamine phosphotransferase (rxn08040_c0), EC 2.7.8.33
   UDP-N-acetylglucosamine + Undecaprenylphosphate <-> UMP + Undecaprenyl diphospho N-acetyl-glucosamine  (cytosol)
   Genes: k141_108459_2681_1617